bin30.mdl (vicru93/Community-scale-metabolic-modelling-in-AD): Porphyrin and chlorophyll metabolism
Organism: an organism or community that the file does not name
14 reactions and 5 genes.
The model file names no subsystems; reactions are grouped by the subsystem or pathway that their identifiers have in BiGG, VMH, KEGG or MetaCyc, so a group may be only a fragment of its pathway.

1. 5-aminolevulinate hydro-lyase (adding 5-aminolevulinate and cyclizing; porphobilinogen-forming) (rxn00029_c0), EC 4.2.1.24
   2 5-Aminolevulinate → 2 H2O + H+ + Porphobilinogen  (cytosol)
   Genes: bin30.fa_assembly.RAST.CDS.2110 and bin30.fa_assembly.RAST.CDS.2110_mRNA
   Rhea 24067; KEGG R00036; MetaNetX MNXR103095

2. porphobilinogen:(4-[2-carboxyethyl]-3-[carboxymethyl]pyrrol-2-yl)methyltransferase (hydrolysing) (rxn00060_c0), EC 2.5.1.61, 4.3.1.8
   H2O + 4 Porphobilinogen → 4 NH3 + Hydroxymethylbilane  (cytosol)
   Genes: bin30.fa_assembly.RAST.CDS.2108 and bin30.fa_assembly.RAST.CDS.2108_mRNA
   Rhea 13188, 13186; KEGG R00084; MetaNetX MNXR100658

3. Hydroxymethylbilane hydro-lyase(cyclizing) (rxn02264_c0), EC 4.2.1.75
   Hydroxymethylbilane ⇌ H2O + UroporphyrinogenIII  (cytosol)
   Genes: bin30.fa_assembly.RAST.CDS.2109
   Rhea 18968; KEGG R03165; MetaNetX MNXR105139

4. Uroporphyrinogen-III carboxy-lyase (rxn02288_c0), EC 4.1.1.37
   4 H+ + UroporphyrinogenIII → 4 CO2 + CoproporphyrinogenIII  (cytosol)
   Rhea 19868, 19866; KEGG R03197; MetaNetX MNXR105140

5. coproporphyrinogen-III:S-adenosyl-L-methionine oxidoreductase(decarboxylating) (rxn04704_c0), EC 1.3.98.3, 1.3.99.22
   CoproporphyrinogenIII + 2 S-Adenosyl-L-methionine → 2 CO2 + 2 L-Methionine + ProtoporphyrinogenIX + 2 5'-Deoxyadenosine  (cytosol)
   Rhea 15426, 15428; KEGG R06895; MetaNetX MNXR96881

6. S-Adenosyl-L-methionine:uroporphyrin-III C-methyltransferase (rxn02774_c0), EC 1.3.1.76
   NAD + Precorrin 2 → Sirohydrochlorin + NADH + 2 H+  (cytosol)
   Rhea 15616; KEGG R03947; MetaNetX MNXR104373

7. S-Adenosyl-L-methionine:uroporphyrin-III C-methyltransferase (rxn02056_c0), EC 4.99.1.4
   Sirohydrochlorin + Fe2+ → 2 H+ + Siroheme  (cytosol)
   Rhea 24361, 24363; KEGG R02864; MetaNetX MNXR104375

8. ATP:cobinamide Cobeta-adenosyltransferase (rxn05029_c0), EC 2.5.1.17
   ATP + H+ + Cobinamide → Triphosphate + Adenosyl cobinamide  (cytosol)
   Rhea 14728; KEGG R07268; MetaNetX MNXR110951, MNXR134792

9. rxn04413 (rxn04413_c0), EC 2.7.1.156
   Adenosyl cobinamide + GTP → GDP + H+ + Adenosyl cobinamide phosphate  (cytosol)
   Rhea 15766, 15768; KEGG R06558; MetaNetX MNXR110348

10. Adenosyl cobinamide phosphate guanyltransferase (rxn03537_c0), EC 2.7.7.62
   Adenosyl cobinamide phosphate + GTP → Adenosylcobinamide-GDP + PPi + H+  (cytosol)
   Rhea 22715; KEGG R05222; MetaNetX MNXR95216

11. Adenosylcobalamin 5'-phosphate synthase (rxn03538_c0), EC 2.7.8.26
   alpha-Ribazole + Adenosylcobinamide-GDP → H+ + GMP + Calomide  (cytosol)
   Rhea 16052; KEGG R05223; MetaNetX MNXR125857

12. Nicotinate-nucleotide:dimethylbenzimidazole phospho-D-ribosyltransferase (rxn02897_c0), EC 2.4.2.21
   Nicotinate ribonucleotide + Dimethylbenzimidazole → H+ + Niacin + alpha-Ribazole 5'-phosphate  (cytosol)
   Rhea 11197, 11199; KEGG R04148; MetaNetX MNXR101979, MNXR139254

13. alpha-ribazole 5-phosphate phosphatase (rxn03150_c0), EC 3.1.3.73
   alpha-Ribazole 5'-phosphate + H2O → alpha-Ribazole + Phosphate  (cytosol)
   Rhea 30370, 24459; KEGG R04594; MetaNetX MNXR104116

14. protoheme ferro-lyase (protoporphyrin-forming) (rxn00224_c0), EC 4.99.1.1
   Protoporphyrin + Fe2+ → Heme + 2 H+  (cytosol)
   Rhea 22586, 22587; KEGG R00310; MetaNetX MNXR99471, MNXR138966